# O-Antigen nucleotide sugar biosynthesis - Klebsiella variicola KP5-1
KEGG pathway kpk00541
Organism: Klebsiella variicola KP5-1 (Prokaryotes > Bacteria > Enterobacteria > Klebsiella)
Projected from a reference pathway through KEGG orthologs, so not all of it need apply to this organism.
Class: Metabolism > Glycan biosynthesis and metabolism

The O-antigen is a repetitive glycan polymer with a repeat unit of two to six sugar residues, and comprises the outermost and immunogenic domain of the lipopolysaccharide (map00540). Most of the sugar residues are derived from nucleotide sugars and the genes for their biosynthesis seem to be well conserved among Gram-negative bacterial species. They include UDP-sugars synthesized from Glc-1P via UDP-Glc or from GlcNAc-1P via UDP-GlcNAc, GDP-sugars synthesized from Fru-6P via GDP-Man, and dTDP-sugars and CDP-sugars synthesized from Glc-1P via dTDP-Glc and CDP-Glc, respectively. CMP-sugars are also synthesized from UDP-GlcNAc. The O-antigen nucleotide sugar biosynthesis genes often form gene clusters with glycosyltransferase genes and other processing genes such as for translocation and polymerization.

[dTDP-D-Fuc4NAc biosynthesis, Glc-1P => dTDP-D-Fuc4NAc (module M01025, complete in this genome)]
1. D-Glucose 1-phosphate => dTDP-glucose. dTTP + D-Glucose 1-phosphate <=> Diphosphate + dTDP-glucose (R02328, EC 2.7.7.24). Catalysed by glucose-1-phosphate thymidylyltransferase: A593_11550.
2. dTDP-glucose => dTDP-4-oxo-6-deoxy-D-glucose. dTDP-glucose <=> dTDP-4-oxo-6-deoxy-D-glucose + H2O (R06513, EC 4.2.1.46). Catalysed by dTDP-glucose 4,6-dehydratase: A593_11545.
3. dTDP-4-oxo-6-deoxy-D-glucose => dTDP-4-amino-4,6-dideoxy-D-galactose. dTDP-4-amino-4,6-dideoxy-D-galactose + 2-Oxoglutarate <=> dTDP-4-oxo-6-deoxy-D-glucose + L-Glutamate (R04438, EC 2.6.1.59). Catalysed by dTDP-4-amino-4,6-dideoxygalactose transaminase: A593_11560.
4. dTDP-4-amino-4,6-dideoxy-D-galactose => dTDP-4-acetamido-4,6-dideoxy-alpha-D-galactose. Acetyl-CoA + dTDP-4-amino-4,6-dideoxy-D-galactose <=> CoA + dTDP-4-acetamido-4,6-dideoxy-alpha-D-galactose (R10142, EC 2.3.1.210). Catalysed by dTDP-4-amino-4,6-dideoxy-D-galactose acyltransferase: A593_11555.

[UDP-ManNAcA biosynthesis, UDP-GlcNAc => UDP-ManNAcA (module M01014, complete in this genome)]
1. UDP-N-acetyl-alpha-D-glucosamine <=> UDP-N-acetyl-D-mannosamine (R00420, EC 5.1.3.14). Catalysed by UDP-N-acetylglucosamine 2-epimerase (non-hydrolysing): A593_11535.
2. UDP-N-acetyl-D-mannosamine => UDP-N-acetyl-D-mannosaminouronate. UDP-N-acetyl-D-mannosamine + 2 NAD+ + H2O <=> UDP-N-acetyl-D-mannosaminouronate + 2 NADH + 2 H+ (R03317, EC 1.1.1.336). Catalysed by UDP-N-acetyl-D-mannosaminuronic acid dehydrogenase: wecC (A593_11540).

[Further reactions]
  UDP-glucose => UDP-glucuronate. UDP-glucose + H2O + 2 NAD+ <=> UDP-glucuronate + 2 NADH + 2 H+ (R00286, EC 1.1.1.22). Catalysed by UDPglucose 6-dehydrogenase: A593_02310.
  D-Mannose 1-phosphate <=> GDP-mannose. GTP + D-Mannose 1-phosphate <=> Diphosphate + GDP-mannose (R00885, EC 2.7.7.13). Catalysed by mannose-1-phosphate guanylyltransferase: cpsB (A593_02320).
  D-Glucose 1-phosphate <=> UDP-glucose. UTP + D-Glucose 1-phosphate <=> Diphosphate + UDP-glucose (R00289, EC 2.7.7.9). Catalysed by UTP--glucose-1-phosphate uridylyltransferase: A593_00585, A593_02380.

[Other genes on the map]
  A593_18305: UDP-galactose-4-epimerase [K01784; EC 5.1.3.2]
  A593_02280: UDP-galactopyranose mutase [K01854; EC 5.4.99.9]
  A593_02300: hypothetical protein [K08679; EC 5.1.3.6]
  A593_02305: hypothetical protein [K08679; EC 5.1.3.6]
  A593_22125: mannose-6-phosphate isomerase [K01809; EC 5.3.1.8]
  A593_02315: phosphomannomutase [K01840; EC 5.4.2.8]

[Compounds on the reference map, across all species]
UDP-glucose; UDP-N-acetyl-alpha-D-glucosamine; UDP-alpha-D-galactose; D-Fructose 6-phosphate; GDP-mannose; D-Glucose 1-phosphate; CMP-N-acetylneuraminate; UDP-glucuronate; UDP-N-acetyl-D-galactosamine; N-Acetylneuraminate; D-Mannose 6-phosphate; GDP-L-fucose; CDP-glucose; UDP-D-galacturonate; D-Mannose 1-phosphate; N-Acetyl-D-mannosamine; dTDP-4-dehydro-beta-L-rhamnose; dTDP-glucose; UDP-N-acetyl-D-mannosamine; CDP-4-dehydro-6-deoxy-D-glucose; GDP-4-dehydro-6-deoxy-D-mannose; CDP-abequose; UDP-L-iduronate; GDP-6-deoxy-D-talose; GDP-6-deoxy-D-mannose; dTDP-6-deoxy-beta-L-talose; dTDP-L-rhamnose; CDP-3,6-dideoxy-D-glucose; CDP-3,6-dideoxy-D-mannose; UDP-alpha-D-galactofuranose; dTDP-4-amino-4,6-dideoxy-D-glucose; CDP-4-dehydro-3,6-dideoxy-D-glucose; dTDP-4-amino-4,6-dideoxy-D-galactose; N-Acetyl-alpha-D-glucosamine 1-phosphate; UDP-N-acetyl-2-amino-2-deoxy-D-glucuronate; UDP-2-acetamido-4-dehydro-2,6-dideoxyglucose; UDP-2-acetamido-4-amino-2,4,6-trideoxy-alpha-D-glucose; dTDP-4-acetamido-4,6-dideoxy-D-glucose; UDP-N-acetyl-D-mannosaminouronate; dTDP-D-fucose; dTDP-4-oxo-6-deoxy-D-glucose; dTDP-3-oxo-6-deoxy-D-glucose; dTDP-3-amino-3,6-dideoxy-D-glucose; UDP-N-acetyl-D-galactosaminuronic acid; CDP-4-dehydro-3,6-dideoxy-D-glucose epimer; CDP-ascarylose; UDP-2,3-diacetamido-2,3-dideoxy-alpha-D-glucuronate; UDP-2,3-diacetamido-2,3-dideoxy-alpha-D-mannuronate; UDP-2-acetamido-2,6-dideoxy-beta-L-arabino-hexos-4-ulose; dTDP-3-amino-3,6-dideoxy-alpha-D-galactopyranose; dTDP-3-dehydro-6-deoxy-alpha-D-galactopyranose; UDP-4-amino-4,6-dideoxy-N-acetyl-beta-L-altrosamine; UDP-2,4-bis(acetamido)-2,4,6-trideoxy-beta-L-altropyranose; 2,4-Bis(acetamido)-2,4,6-trideoxy-beta-L-altropyranose; Pseudaminic acid; CMP-pseudaminic acid; dTDP-3-acetamido-3,6-dideoxy-alpha-D-galactopyranose; UDP-2-acetamido-3-amino-2,3-dideoxy-alpha-D-glucuronate; UDP-2-acetamido-2-deoxy-alpha-D-ribo-hex-3-uluronate; dTDP-4-acetamido-4,6-dideoxy-alpha-D-galactose; GDP-4-dehydro-3,6-dideoxy-alpha-D-mannose; GDP-beta-L-colitose; GDP-4-amino-4,6-dideoxy-alpha-D-mannose; GDP-4-acetamido-4,6-dideoxy-alpha-D-mannose; dTDP-alpha-D-fucofuranose; UDP-2-acetamido-2,6-dideoxy-beta-L-talose; UDP-2-acetamido-2,6-dideoxy-beta-L-lyxo-4-hexulose; UDP-N-acetyl-beta-L-fucosamine; UDP-2-acetamido-2-deoxy-alpha-D-galacturonamide; UDP-2,3-dideoxy-2-acetamido-3-acetamidino-alpha-D-mannuronic acid; UDP-2-acetamido-4-(D-alanylamino)-2,4,6-trideoxy-alpha-D-glucopyranose; UDP-2-acetamido-4-(D-alanylamino)-2,4,6-trideoxy-alpha-D-mannopyranose; 2-Acetamido-4-(D-alanylamino)-2,4,6-trideoxy-D-mannopyranose; 5-N-Acetyl-7-N-(D-alanyl)-legionaminic acid; CMP-5-N-acetyl-7-N-(D-alanyl)-legionaminic acid; UDP-2,4-diacetamido-2,4,6-trideoxy-beta-L-idose; UDP-2,4-diacetamido-2,4,6-trideoxy-beta-L-gulose; 2,4-Diacetamido-2,4,6-trideoxy-beta-L-gulose; 5,7-Diacetamido-3,5,7,9-tetradeoxy-L-glycero-D-galacto-non-2-ulosonic acid; CMP-5,7-diacetamido-3,5,7,9-tetradeoxy-L-glycero-D-galacto-non-2-ulosonic acid; dTDP-3-acetamido-3,6-dideoxy-alpha-D-glucose; UDP-2-acetamido-2,6-dideoxy-beta-L-mannose; UDP-2-acetamido-2,6-dideoxy-beta-L-glucose; UDP-2-acetamido-2,6-dideoxy-alpha-D-galactose; UDP-2-acetamido-2,6-dideoxy-alpha-D-glucose; UDP-2,6-dideoxy-2-acetamidino-beta-L-galactose; UDP-4-amino-4,6-dideoxy-N-acetyl-beta-L-idosamine; GDP-N-formyl-alpha-D-perosamine; UDP-2-acetamido-4-amino-2,4,6-trideoxy-D-galactose; UDP-2-acetamido-2-deoxy-L-altruronic acid

[Modules complete in this genome]
  CMP-KDO biosynthesis, ribulose-5P => CMP-KDO (M00063)
  Und-P-alpha-L-Ara4N biosynthesis, UDP-Glc => UDP-L-Ara4FN => Und-P-alpha-L-Ara4N (M00761)
  UDP-ManNAcA biosynthesis, UDP-GlcNAc => UDP-ManNAcA (M01014)
  dTDP-D-Fuc4NAc biosynthesis, Glc-1P => dTDP-D-Fuc4NAc (M01025)

[Related pathways]
  Amino sugar and nucleotide sugar metabolism
